Mada85 (Talon-Jost/SynCom): coenzyme M biosynthesis II
Organism: an organism or community that the file does not name
7 reactions and 1 gene.

reaction | equation | compartment | EC | gene rule | PMID
L-Aspartate:2-oxoglutarate aminotransferase | 2-Oxoglutarate + L-Aspartate <=> L-Glutamate + Oxaloacetate | cytosol | 2.6.1.1 | gnl_DSMZ_unitig_0_quiver_consensus_539449_538238 | -
L-Phenylalanine:2-oxoglutarate aminotransferase | 2-Oxoglutarate + L-Phenylalanine <=> L-Glutamate + Phenylpyruvate | cytosol | 2.6.1.1, 2.6.1.57, 2.6.1.27 | gnl_DSMZ_unitig_0_quiver_consensus_539449_538238 | -
L-Tyrosine:2-oxoglutarate aminotransferase | 2-Oxoglutarate + L-Tyrosine <=> L-Glutamate + p-hydroxyphenylpyruvate | cytosol | 2.6.1.1 | gnl_DSMZ_unitig_0_quiver_consensus_539449_538238 | -
L-Cysteine:2-oxoglutarate aminotransferase | 2-Oxoglutarate + L-Cysteine <=> L-Glutamate + Mercaptopyruvate | cytosol | 2.6.1.1 | gnl_DSMZ_unitig_0_quiver_consensus_539449_538238 | -
L-Cysteate:2-oxoglutarate aminotransferase | 2-Oxoglutarate + L-Cysteate <=> L-Glutamate + 3-Sulfopyruvate | cytosol | 2.6.1.1 | gnl_DSMZ_unitig_0_quiver_consensus_539449_538238 | -
3-Sulfino-L-alanine:2-oxoglutarate aminotransferase | 2-Oxoglutarate + 3-Sulfinoalanine <=> L-Glutamate + 3-Sulfinopyruvate | cytosol | 2.6.1.1 | gnl_DSMZ_unitig_0_quiver_consensus_539449_538238 | -
L-erythro-4-Hydroxyglutamate:2-oxoglutarate aminotransferase | 2-Oxoglutarate + (2S,4R)-2-amino-4-hydroxypentanedioate <=> L-Glutamate + (2R)-2-hydroxy-4-oxopentanedioate | cytosol | 2.6.1.1 | gnl_DSMZ_unitig_0_quiver_consensus_539449_538238 | -